One subsystem of Path2Models BMID000000141296, a genome-scale metabolic model of Pyrococcus abyssi (strain GE5 / Orsay): 1 reaction and 1 gene.
The model assigns no subsystems; reactions are grouped by the KEGG pathway of their KEGG reaction, so a group may be only a fragment of its pathway. Arrows are two-way because the pipeline did not curate directions.

1. 3,4-Dihydroxy-L-phenylalanine carboxy-lyase, EC 4.1.1.25, 4.1.1.28
   H(+) + L-dopa zwitterion ⇌ CO(2) + dopamine  (intracellular)
   Genes: PAB1578
   KEGG R02080

Subsystem: Betalain biosynthesis